EMBL GEMs Rhodopseudomonas palustris CGA009: Histidine metabolism
Organism: Rhodopseudomonas palustris CGA009
15 reactions and 16 genes.
The model file names no subsystems; reactions are grouped by the subsystem or pathway that their identifiers have in BiGG, VMH, KEGG or MetaCyc, so a group may be only a fragment of its pathway.

1. N-Formyl-L-glutamate amidohydrolase (NFORGLUAH), EC 3.5.1.68
   H2O + N-Formyl-L-glutamate -> Formate + L-Glutamate + 2 H+  (cytosol)
   Genes: I8G32_RS04625

2. Histidinol-phosphate transaminase (HSTPT), EC 2.6.1.9
   L-Glutamate + 3-(Imidazol-4-yl)-2-oxopropyl phosphate -> 2-Oxoglutarate + L-Histidinol phosphate  (cytosol)
   Genes: hisC

3. Histidinol-phosphatase (HISTP), EC 3.1.3.15
   H2O + L-Histidinol phosphate -> L-Histidinol + Phosphate  (cytosol)
   Genes: hisB or I8G32_RS04790

4. Histidinol dehydrogenase (HISTD), EC 1.1.1.23
   H2O + L-Histidinol + 2 NAD+ -> 3 H+ + L-Histidine + 2 NADH  (cytosol)
   Genes: hisD

5. Histidase r (HISDr), EC 4.3.1.3
   L-Histidine -> Ammonium + Urocanate  (cytosol)
   Genes: I8G32_RS20005

6. Urocanase (URCN), EC 4.2.1.49
   H2O + Urocanate -> 4-Imidazolone-5-propanoate  (cytosol)

7. Imidazolonepropionase (IZPN), EC 3.5.2.7
   H2O + 4-Imidazolone-5-propanoate -> H+ + N-Formimidoyl-L-glutamate  (cytosol)
   Genes: I8G32_RS10750

8. Formimidoylglutamase (FGLU), EC 3.5.3.8
   H+ + H2O + N-Formimidoyl-L-glutamate -> L-Glutamate + Formamide  (cytosol)

9. Phosphoribosylpyrophosphate synthetase (PRPPS), EC 2.7.6.1
   ATP + Alpha-D-Ribose 5-phosphate <-> AMP + H+ + 5-Phospho-alpha-D-ribose 1-diphosphate  (cytosol)
   Genes: I8G32_RS21380 or I8G32_RS22500

10. ATP phosphoribosyltransferase (ATPPRT), EC 2.4.2.17
   ATP + 5-Phospho-alpha-D-ribose 1-diphosphate -> Diphosphate + 1-(5-Phosphoribosyl)-ATP  (cytosol)
   Genes: hisG

11. Phosphoribosyl-ATP pyrophosphatase (PRATPP), EC 3.6.1.31
   H2O + 1-(5-Phosphoribosyl)-ATP -> H+ + Diphosphate + 1-(5-Phosphoribosyl)-AMP  (cytosol)
   Genes: I8G32_RS01630 or hisI or hisE

12. Phosphoribosyl-AMP cyclohydrolase (PRAMPC), EC 3.5.4.19
   H2O + 1-(5-Phosphoribosyl)-AMP -> 1-(5-Phosphoribosyl)-5-[(5-phosphoribosylamino)methylideneamino]imidazole-4-carboxamide  (cytosol)
   Genes: I8G32_RS01630 or hisI or hisE

13. 1-(5-phosphoribosyl)-5-[(5-phosphoribosylamino)methylideneamino)imidazole-4-carboxamide isomerase (PRMICI), EC 5.3.1.16
   1-(5-Phosphoribosyl)-5-[(5-phosphoribosylamino)methylideneamino]imidazole-4-carboxamide <-> 5-[(5-phospho-1-deoxyribulos-1-ylamino)methylideneamino]-1-(5-phosphoribosyl)imidazole-4-carboxamide  (cytosol)
   Genes: hisA

14. Imidazole-glycerol-3-phosphate synthase (IG3PS), EC 4.1.3.-
   L-Glutamine + 5-[(5-phospho-1-deoxyribulos-1-ylamino)methylideneamino]-1-(5-phosphoribosyl)imidazole-4-carboxamide -> 5-Amino-1-(5-Phospho-D-ribosyl)imidazole-4-carboxamide + D-erythro-1-(Imidazol-4-yl)glycerol 3-phosphate + L-Glutamate + H+  (cytosol)
   Genes: hisH and hisF

15. Imidazoleglycerol-phosphate dehydratase (IGPDH), EC 4.2.1.19
   D-erythro-1-(Imidazol-4-yl)glycerol 3-phosphate -> H2O + 3-(Imidazol-4-yl)-2-oxopropyl phosphate  (cytosol)
   Genes: hisB

Genes: hisG, I8G32_RS20005, hisD, hisB, I8G32_RS04790, hisC, hisH, hisF, I8G32_RS10750, I8G32_RS04625, I8G32_RS01630, hisI, hisE, hisA, I8G32_RS21380, I8G32_RS22500